A KEGG organism pathway
Organism: Bacillus anthracis A16R (Prokaryotes > Bacteria > Bacilli > Bacillus)
Projected from a reference pathway through KEGG orthologs, so not all of it need apply to this organism.

## Reaction sequence 1
(1) D-Glyceraldehyde 3-phosphate + Pyruvate <=> 1-Deoxy-D-xylulose 5-phosphate. Pyruvate + D-Glyceraldehyde 3-phosphate <=> 1-Deoxy-D-xylulose 5-phosphate + CO2 (R05636, EC 2.2.1.7). Catalysed by 1-deoxy-D-xylulose-5-phosphate synthase: A16R_44500.
(2) 1-Deoxy-D-xylulose 5-phosphate => 2-C-Methyl-D-erythritol 4-phosphate. 2-C-Methyl-D-erythritol 4-phosphate + NADP+ <=> 1-Deoxy-D-xylulose 5-phosphate + NADPH + H+ (R05688, EC 1.1.1.267). Catalysed by 1-deoxy-D-xylulose-5-phosphate reductoisomerase: A16R_40110, A16R_34650.
(3) 2-C-Methyl-D-erythritol 4-phosphate => 4-(Cytidine 5'-diphospho)-2-C-methyl-D-erythritol. 2-C-Methyl-D-erythritol 4-phosphate + CTP <=> 4-(Cytidine 5'-diphospho)-2-C-methyl-D-erythritol + Diphosphate (R05633, EC 2.7.7.60). Catalysed by 2-C-methyl-D-erythritol 4-phosphate cytidylyltransferase: A16R_00950.
(4) 4-(Cytidine 5'-diphospho)-2-C-methyl-D-erythritol => 2-Phospho-4-(cytidine 5'-diphospho)-2-C-methyl-D-erythritol. 4-(Cytidine 5'-diphospho)-2-C-methyl-D-erythritol + ATP <=> 2-Phospho-4-(cytidine 5'-diphospho)-2-C-methyl-D-erythritol + ADP (R05634, EC 2.7.1.148). Catalysed by 4-diphosphocytidyl-2-C-methyl-D-erythritol kinase: A16R_00500.
(5) 2-Phospho-4-(cytidine 5'-diphospho)-2-C-methyl-D-erythritol => 2-C-Methyl-D-erythritol 2,4-cyclodiphosphate. 2-Phospho-4-(cytidine 5'-diphospho)-2-C-methyl-D-erythritol <=> 2-C-Methyl-D-erythritol 2,4-cyclodiphosphate + CMP (R05637, EC 4.6.1.12). Catalysed by 2-C-methyl-D-erythritol 2,4-cyclodiphosphate synthase: A16R_00960.
(6) 2-C-Methyl-D-erythritol 2,4-cyclodiphosphate => 1-Hydroxy-2-methyl-2-butenyl 4-diphosphate. 2-C-Methyl-D-erythritol 2,4-cyclodiphosphate + 2 Reduced ferredoxin <=> 1-Hydroxy-2-methyl-2-butenyl 4-diphosphate + H2O + 2 Oxidized ferredoxin (R08689, EC 1.17.7.1). Catalysed by (E)-4-hydroxy-3-methylbut-2-enyl-diphosphate synthase: A16R_45540. Alternatively: 1-Hydroxy-2-methyl-2-butenyl 4-diphosphate + H2O + Oxidized flavodoxin <=> 2-C-Methyl-D-erythritol 2,4-cyclodiphosphate + Reduced flavodoxin (R10859, EC 1.17.7.3). Catalysed by (E)-4-hydroxy-3-methylbut-2-enyl-diphosphate synthase: A16R_45540.
(7) 1-Hydroxy-2-methyl-2-butenyl 4-diphosphate => Isopentenyl diphosphate. 1-Hydroxy-2-methyl-2-butenyl 4-diphosphate + 2 Reduced ferredoxin + 2 H+ <=> Isopentenyl diphosphate + 2 Oxidized ferredoxin + H2O (R05884, EC 1.17.7.4). Catalysed by 4-hydroxy-3-methylbut-2-en-1-yl diphosphate reductase: A16R_45650.
(8) Isopentenyl diphosphate <=> Dimethylallyl diphosphate (R01123, EC 5.3.3.2). Catalysed by isopentenyl-diphosphate Delta-isomerase: A16R_15810.

## Reaction sequence 2
(1) Dimethylallyl diphosphate + Isopentenyl diphosphate => Geranyl diphosphate. Dimethylallyl diphosphate + Isopentenyl diphosphate <=> Diphosphate + Geranyl diphosphate (R01658, EC 2.5.1.1). Catalysed by geranylgeranyl diphosphate synthase, type II: A16R_44510.
(2) Geranyl diphosphate + Isopentenyl diphosphate => trans,trans-Farnesyl diphosphate. Geranyl diphosphate + Isopentenyl diphosphate <=> Diphosphate + trans,trans-Farnesyl diphosphate (R02003, EC 2.5.1.10). Catalysed by geranylgeranyl diphosphate synthase, type II: A16R_44510.
(3) trans,trans-Farnesyl diphosphate + Isopentenyl diphosphate => Geranylgeranyl diphosphate. trans,trans-Farnesyl diphosphate + Isopentenyl diphosphate <=> Diphosphate + Geranylgeranyl diphosphate (R02061, EC 2.5.1.29). Catalysed by geranylgeranyl diphosphate synthase, type II: A16R_44510.

## Further reactions
  Acetyl-CoA <=> Acetoacetyl-CoA. 2 Acetyl-CoA <=> CoA + Acetoacetyl-CoA (R00238, EC 2.3.1.9). Catalysed by acetyl-CoA C-acetyltransferase: A16R_42960, A16R_37350, A16R_56660.
  1-Hydroxy-2-methyl-2-butenyl 4-diphosphate => Dimethylallyl diphosphate. Dimethylallyl diphosphate + 2 Oxidized ferredoxin + H2O <=> 1-Hydroxy-2-methyl-2-butenyl 4-diphosphate + 2 Reduced ferredoxin + 2 H+ (R08210, EC 1.17.7.4). Catalysed by 4-hydroxy-3-methylbut-2-en-1-yl diphosphate reductase: A16R_45650.
  trans,trans-Farnesyl diphosphate => di-trans,poly-cis-Undecaprenyl diphosphate. trans,trans-Farnesyl diphosphate + 8 Isopentenyl diphosphate <=> di-trans,poly-cis-Undecaprenyl diphosphate + 8 Diphosphate (R06447, EC 2.5.1.31). Catalysed by undecaprenyl diphosphate synthase: A16R_40130.
  trans,trans-Farnesyl diphosphate => all-trans-Heptaprenyl diphosphate. trans,trans-Farnesyl diphosphate + 4 Isopentenyl diphosphate <=> all-trans-Heptaprenyl diphosphate + 4 Diphosphate (R09247, EC 2.5.1.30). Catalysed by heptaprenyl diphosphate synthase component 1: A16R_15940; heptaprenyl diphosphate synthase component 2: A16R_15960.

The pathway described above: Terpenoid backbone biosynthesis - Bacillus anthracis A16R
KEGG pathway banr00900
Class: Metabolism > Metabolism of terpenoids and polyketides

Terpenoids, also known as isoprenoids, are a large class of natural products consisting of isoprene (C5) units. There are two biosynthetic pathways, the mevalonate pathway and the non-mevalonate pathway or the MEP/DOXP pathway, for the terpenoid building blocks: isopentenyl diphosphate (IPP) and dimethylallyl diphosphate (DMAPP). The action of prenyltransferases then generates higher-order building blocks: geranyl diphosphate (GPP), farsenyl diphosphate (FPP), and geranylgeranyl diphosphate (GGPP), which are the precursors of monoterpenoids (C10), sesquiterpenoids (C15), and diterpenoids (C20), respectively. Condensation of these building blocks gives rise to the precursors of sterols (C30) and carotenoids (C40). The MEP/DOXP pathway is absent in higher animals and fungi, but in green plants the MEP/DOXP and mevalonate pathways co-exist in separate cellular compartments. The MEP/DOXP pathway, operating in the plastids, is responsible for the formation of essential oil monoterpenes and linalyl acetate, some sesquiterpenes, diterpenes, and carotenoids and phytol. The mevalonate pathway, operating in the cytosol, gives rise to triterpenes, sterols, and most sesquiterpenes.

## Modules complete in this genome
  C10-C20 isoprenoid biosynthesis, bacteria (M00364)
  C5 isoprenoid biosynthesis, non-mevalonate pathway (M00096)
